One subsystem of blankName (saracardoso/Metabolic_Models), a genome-scale metabolic model of Homo sapiens: 47 reactions and 53 genes.

1. MAR04111, EC 1.1.1.42
   H+ + oxalosuccinate -> AKG + CO2  (cytosol)
   Genes: IDH1 or IDH2
   Evidence: PMID 16489927, 9866202 Closed in the default model.

2. MAR04112, EC 1.1.1.42
   H+ + oxalosuccinate -> AKG + CO2  (mitochondria)
   Genes: IDH1 or IDH2
   Evidence: PMID 16489927, 9866202 Closed in the default model.

3. MAR04209, EC 1.2.4.2
   AKG + H+ + thiamin-PP -> 3-carboxy-1-hydroxypropyl-ThPP + CO2  (mitochondria)
   Genes: OGDH or DHTKD1 or OGDHL
   Evidence: PMID 10676873, 3207422 Closed in the default model.

4. MAR06413, EC 1.2.4.2
   3-carboxy-1-hydroxypropyl-ThPP + lipoamide -> S-succinyldihydrolipoamide + thiamin-PP  (mitochondria)
   Genes: OGDH or DHTKD1 or OGDHL
   Evidence: PMID 10676873 Closed in the default model.

5. MAR06414, EC 2.3.1.61
   CoA + S-succinyldihydrolipoamide -> dihydrolipoamide + succinyl-CoA  (mitochondria)
   Genes: DLST
   Evidence: PMID 8076640, 9620315 Closed in the default model.

6. MAR03787, EC 2.8.3.5
   acetoacetate + succinyl-CoA -> acetoacetyl-CoA + succinate  (mitochondria)
   Genes: OXCT1 or OXCT2
   Evidence: PMID 8751852 Closed in the default model.

7. MAR04147, EC 6.2.1.4
   CoA + GTP + succinate <-> GDP + Pi + succinyl-CoA  (mitochondria)
   Genes: (SUCLG1 and SUCLG2) or (SUCLA2 and SUCLG1)
   Evidence: PMID 2943604, 3422742, 3956747, 9765291

8. MAR04152, EC 6.2.1.5
   ADP + Pi + succinyl-CoA <-> ATP + CoA + succinate  (mitochondria)
   Genes: (SUCLG1 and SUCLG2) or (SUCLA2 and SUCLG1)
   Evidence: PMID 2943604, 3956747, 9765291

9. MAR04652, EC 1.3.5.1
   fumarate + ubiquinol <-> succinate + ubiquinone  (mitochondria)
   Genes: SDHA and SDHB and SDHC and SDHD
   Evidence: PMID 2843227

10. MAR08743, EC 1.3.5.1
   FADH2 + fumarate <-> FAD + succinate  (mitochondria)
   Genes: SDHA and SDHB and SDHC and SDHD

11. MAR05297, EC 1.2.4.2
   AKG + CoA + NAD+ -> CO2 + NADH + succinyl-CoA  (mitochondria)
   Genes: DLD and OGDH and DLST
   Evidence: PMID 18004749, 18206986, 3207422

12. MAR06411, EC 1.2.4.2
   AKG + H+ + lipoamide -> CO2 + S-succinyldihydrolipoamide  (mitochondria)
   Genes: OGDH or DHTKD1 or OGDHL
   Evidence: PMID 10676873 Closed in the default model.

13. MAR04113, EC 1.1.1.42
   H+ + oxalosuccinate -> AKG + CO2  (peroxisome)
   Genes: IDH1 or IDH2
   Evidence: PMID 16489927, 9866202 Closed in the default model.

14. MAR04149, EC 2.3.3.8
   ATP + citrate + CoA -> acetyl-CoA + ADP + OAA + Pi  (cytosol)
   Genes: ACLY
   Evidence: PMID 1371749, 7417478

15. MAR04139, EC 1.1.1.37
   H+ + NADH + OAA <-> malate + NAD+  (cytosol)
   Genes: MDH1 or MDH1B
   Evidence: PMID 6625603, 7305925

16. MAR04408, EC 4.2.1.2
   fumarate + H2O <-> malate  (cytosol)
   Genes: FH
   Evidence: PMID 7287666

17. MAR04410, EC 4.2.1.2
   fumarate + H2O <-> malate  (mitochondria)
   Genes: FH
   Evidence: PMID 7287666

18. MAR04141, EC 1.1.1.37
   H+ + NADH + OAA <-> malate + NAD+  (mitochondria)
   Genes: MDH2
   Evidence: PMID 6625603, 7305925

19. MAR04454, EC 4.2.1.3
   citrate -> isocitrate  (cytosol)
   Genes: ACO1 or IREB2
   Evidence: PMID 15263083, 16511074 Closed in the default model.

20. MAR00710, EC 1.1.1.42
   isocitrate + NADP+ -> AKG + CO2 + NADPH  (cytosol)
   Genes: IDH1 or IDH2
   Evidence: PMID 10521434, 15173171 Closed in the default model.

21. MAR04458, EC 4.2.1.3
   cis-aconitate + H2O -> citrate  (mitochondria)
   Genes: ACO2 or ACO1
   Evidence: PMID 15263083, 16511074 Closed in the default model.

22. MAR04145, EC 2.3.3.1, 2.3.3.3
   citrate + CoA + H+ -> acetyl-CoA + H2O + OAA  (mitochondria)
   Genes: CS
   Evidence: PMID 12549038 Closed in the default model.

23. MAR04456, EC 4.2.1.3
   citrate -> isocitrate  (mitochondria)
   Genes: ACO2 or ACO1
   Evidence: PMID 15263083, 16511074 Closed in the default model.

24. MAR03957, EC 1.1.1.41
   isocitrate + NAD+ -> AKG + CO2 + NADH  (mitochondria)
   Genes: IDH3G or IDH3B or IDH3A Closed in the default model.

25. MAR03958, EC 1.1.1.42
   isocitrate + NADP+ -> AKG + CO2 + NADPH  (mitochondria)
   Genes: IDH1 or IDH2 Closed in the default model.

26. MAR05294, EC 4.1.-.-
   citrate -> acetate + OAA  (mitochondria)
   Genes: CLYBL
   Evidence: PMID 11741334 Closed in the default model.

27. MAR04465, EC 1.1.1.79, 1.1.1.81
   H+ + hydroxypyruvate + NADPH -> glycerate + NADP+  (cytosol)
   Genes: GRHPR
   Evidence: PMID 2689175, 4835376, 8120891, 9463747

28. MAR08781
   ATP + glycerate -> 2-phospho-D-glycerate + ADP + H+  (cytosol) Closed in the default model.

29. MAR04585, EC 1.1.1.42
   H+ + NADPH + oxalosuccinate -> isocitrate + NADP+  (cytosol)
   Genes: IDH1 or IDH2
   Evidence: PMID 10521434, 16489927, 9866202 Closed in the default model.

30. MAR04586, EC 1.1.1.42
   H+ + NADPH + oxalosuccinate -> isocitrate + NADP+  (mitochondria)
   Genes: IDH1 or IDH2
   Evidence: PMID 10521434, 16489927, 9866202 Closed in the default model.

31. MAR04587, EC 1.1.1.42
   H+ + NADPH + oxalosuccinate -> isocitrate + NADP+  (peroxisome)
   Genes: IDH1 or IDH2
   Evidence: PMID 10521434, 16489927, 9866202 Closed in the default model.

32. MAR04588, EC 1.1.1.42
   H+ + NADH + oxalosuccinate -> isocitrate + NAD+  (mitochondria)
   Genes: IDH1 or IDH2
   Evidence: PMID 10521434, 16489927, 18484410, 9866202 Closed in the default model.

33. MAR04589, EC 4.2.1.3
   cis-aconitate + H2O -> isocitrate  (mitochondria)
   Genes: ACO2 or ACO1
   Evidence: PMID 15263083, 16511074 Closed in the default model.

34. MAR07706, EC 1.1.3.15
   glycolate + O2 -> glyoxalate + H2O2  (peroxisome)
   Genes: HAO1 or HAO2 Closed in the default model.

35. MAR07704, EC 1.1.3.15
   glyoxalate + H2O + O2 -> H+ + H2O2 + oxalate  (peroxisome)
   Genes: HAO1 or HAO2 Closed in the default model.

36. MAR08772, EC 2.7.1.3
   ATP + D-xylulose -> ADP + D-xylulose-1-phosphate + H+  (cytosol)
   Genes: KHK Closed in the default model.

37. MAR08773, EC 4.1.2.13
   D-xylulose-1-phosphate -> DHAP + glycolaldehyde  (cytosol)
   Genes: ALDOC or ALDOB or ALDOA or LOC112694756 Closed in the default model.

38. MAR08775, EC 1.2.1.4, 1.2.1.5
   glycolaldehyde + H2O + NAD+ -> glycolate + 2 H+ + NADH  (cytosol)
   Genes: ALDH3B1 or ALDH3A2 or ALDH3A1 or ALDH3B2 or ALDH9A1 or ALDH7A1 or ALDH1A3 Closed in the default model.

39. MAR08774
   H+ + hydroxypyruvate -> CO2 + glycolaldehyde  (cytosol) Closed in the default model.

40. MAR08777
   H+ + hydroxypyruvate -> CO2 + glycolaldehyde  (mitochondria) Closed in the default model.

41. MAR08778, EC 1.2.1.3
   glycolaldehyde + H2O + NAD+ -> glycolate + 2 H+ + NADH  (mitochondria)
   Genes: ALDH3A2 or ALDH2 or ALDH1B1 or ALDH9A1 or ALDH7A1 Closed in the default model.

42. MAR08779
   glyoxalate + H+ + NADPH -> glycolate + NADP+  (mitochondria)
   Genes: GRHPR

43. MAR08780, EC 1.1.1.27
   glyoxalate + H2O + NAD+ -> 2 H+ + NADH + oxalate  (cytosol)
   Genes: LDHB or UEVLD or LDHC or LDHAL6A or LDHD or LDHAL6B

44. MAR08782, EC 1.1.1.79, 1.1.1.81
   H+ + hydroxypyruvate + NADH -> glycerate + NAD+  (cytosol)
   Genes: GRHPR

45. Hydroxypyruvate Reductase (NADH), EC 1.1.1.27
   3 H+ + 2 hydroxypyruvate + NADH -> NAD+ + 2 (S)-Glycerate  (cytosol)
   Genes: (LDHB and LDHA) or LDHB or LDHA or LDHC or LDHAL6A or LDHD or LDHAL6B
   Evidence: PMID 14635115, 5635456

46. Malate Dehydrogenase, Peroxisomal
   NAD+ + malate <-> H+ + NADH + OAA  (peroxisome)
   Evidence: PMID 17173541

47. Citrate Lyase, EC 4.1.3.6
   citrate -> acetate + OAA  (cytosol)
   Genes: CLYBL
   Evidence: PMID 11741334 Closed in the default model.

Genes: IDH1, IDH2, OXCT1, OXCT2, IDH3G, IDH3B, IDH3A, MDH1, MDH1B, MDH2, CS, SUCLG1, SUCLG2, SUCLA2, ACLY, OGDH, DHTKD1, OGDHL, FH, ACO1, IREB2, ACO2, GRHPR, SDHA, SDHB, SDHC, SDHD, CLYBL, DLD, DLST, HAO1, HAO2, KHK, ALDOC, ALDOB, ALDOA, LOC112694756, ALDH3B1, ALDH3A2, ALDH3A1, ALDH3B2, ALDH9A1, ALDH7A1, ALDH1A3, ALDH2, ALDH1B1, LDHB, UEVLD, LDHC, LDHAL6A, LDHD, LDHAL6B, LDHA

Subsystem: Tricarboxylic acid cycle and glyoxylate/dicarboxylate metabolism